# Streptomycin biosynthesis - Mannheimia varigena USDA-ARS-USMARC-1388
KEGG pathway mve00521
Organism: Mannheimia varigena USDA-ARS-USMARC-1388 (Prokaryotes > Bacteria > other Gammaproteobacteria > Mannheimia)
The steps and any description are KEGG's general ones. This genome's genes are matched to them by orthology.
Class: Metabolism > Biosynthesis of other secondary metabolites

Streptomycin is an aminocyclitol-aminoglycoside antibiotic produced by Streptomyces griseus. Streptomycin consists of aminocyclitol (streptidine), 6-deoxyhexose (streptose), and N-methyl-L-glucosamine moieties, which are formed by independent biosynthetic pathways. All of the moieties are derived from D-glucose. The streptidine moiety is synthesized via myo-inositol, which is then oxidized at C-1 and transaminated to give scyllo-inosamine. After phosphorylation, the compound is transamidinated by arginine. The same procedure is repeated at the C-3 position. The streptose moiety is made from D-glucose via a dTDP-glucose pathway. The exact biosynthetic route for the N-methyl-L-glucosamine moiety is unknown, though the biosynthetic gene cluster have been proposed.

## dTDP-L-Rha biosynthesis, Glc-1P => dTDP-L-Rha (module M00793, complete in this genome)
(1) D-Glucose 1-phosphate => dTDP-glucose. dTTP + D-Glucose 1-phosphate <=> Diphosphate + dTDP-glucose (R02328, EC 2.7.7.24). Catalysed by glucose-1-phosphate thymidylyltransferase: X875_17740.
(2) dTDP-glucose => dTDP-4-oxo-6-deoxy-D-glucose. dTDP-glucose <=> dTDP-4-oxo-6-deoxy-D-glucose + H2O (R06513, EC 4.2.1.46). Catalysed by dTDP-glucose 4,6-dehydratase: X875_17750.
(3) dTDP-4-oxo-6-deoxy-D-glucose <=> dTDP-4-dehydro-beta-L-rhamnose (R06514, EC 5.1.3.13). Catalysed by dTDP-4-dehydrorhamnose 3,5-epimerase: X875_17720.
(4) dTDP-4-dehydro-beta-L-rhamnose => dTDP-L-rhamnose. dTDP-L-rhamnose + NADP+ <=> dTDP-4-dehydro-beta-L-rhamnose + NADPH + H+ (R02777, EC 1.1.1.133). Catalysed by dTDP-4-dehydrorhamnose reductase: X875_17730.

## Further reactions
* 1D-myo-Inositol 3-phosphate => myo-Inositol. 1D-myo-Inositol 3-phosphate + H2O <=> myo-Inositol + Orthophosphate (R01187, EC 3.1.3.25). Catalysed by myo-inositol-1(or 4)-monophosphatase: X875_4800.
* myo-Inositol => 2,4,6/3,5-Pentahydroxycyclohexanone. myo-Inositol + NAD+ <=> 2,4,6/3,5-Pentahydroxycyclohexanone + NADH + H+ (R01183, EC 1.1.1.18). Catalysed by myo-inositol 2-dehydrogenase / D-chiro-inositol 1-dehydrogenase: X875_19340.

## Compounds on the reference map, across all species
D-Glucose; D-Glucose 6-phosphate; D-Glucose 1-phosphate; myo-Inositol; Streptomycin; dTDP-4-dehydro-beta-L-rhamnose; 2,4,6/3,5-Pentahydroxycyclohexanone; dTDP-glucose; Streptidine 6-phosphate; Streptomycin 6-phosphate; 1-Amino-1-deoxy-scyllo-inositol; Dihydrostreptomycin 6-phosphate; 1-Amino-1-deoxy-scyllo-inositol 4-phosphate; 1-Guanidino-1-deoxy-scyllo-inositol 4-phosphate; 1D-1-Guanidino-3-amino-1,3-dideoxy-scyllo-inositol; dTDP-L-rhamnose; dTDP-L-dihydrostreptose; 1D-myo-Inositol 3-phosphate; 1-Guanidino-1-deoxy-scyllo-inositol; 1D-1-Guanidino-1-deoxy-3-dehydro-scyllo-inositol; O-(1->4)-alpha-L-Dihydrostreptosyl-streptidine 6-phosphate; NDP-N-methyl-L-glucosamine; N1-Amidinostreptamine 6-phosphate; dTDP-4-oxo-6-deoxy-D-glucose

## Modules complete in this genome
* dTDP-L-Rha biosynthesis, Glc-1P => dTDP-L-Rha (M00793)

## Related pathways
* Polyketide sugar unit biosynthesis
